Cardiolipin Biosynthesis CL(i-13:0/a-15:0/i-20:0/i-20:0) (SMP0055852, PW056769)

Organism: Homo sapiens
Category: Disease

Description
Cardiolipin (CL) is an important component of the inner mitochondrial membrane where it constitutes about 20% of the total lipid composition. It is essential for the optimal function of numerous enzymes that are involved in mitochondrial energy metabolism. (Wikipedia) Cardiolipin biosynthesis occurs mainly in the mitochondria, but there also exists an alternative synthesis route for CDP-diacylglycerol that takes place in the endoplasmic reticulum. This second route may supplement this pathway. All membrane-localized enzymes are coloured dark green in the image. First, dihydroxyacetone phosphate (or glycerone phosphate) from glycolysis is used by the cytosolic enzyme glycerol-3-phosphate dehydrogenase [NAD(+)] to synthesize sn-glycerol 3-phosphate. Second, the mitochondrial outer membrane enzyme glycerol-3-phosphate acyltransferase esterifies an acyl-group to the sn-1 position of sn-glycerol 3-phosphate to form 1-acyl-sn-glycerol 3-phosphate (lysophosphatidic acid or LPA). Third, the enzyme 1-acyl-sn-glycerol-3-phosphate acyltransferase converts LPA into phosphatidic acid (PA or 1,2-diacyl-sn-glycerol 3-phosphate) by esterifying an acyl-group to the sn-2 position of the glycerol backbone. PA is then transferred to the inner mitochondrial membrane to continue cardiolipin synthesis. Fourth, magnesium-dependent phosphatidate cytidylyltransferase catalyzes the conversion of PA into CDP-diacylglycerol. Fifth, CDP-diacylglycerol--glycerol-3-phosphate 3-phosphatidyltransferase synthesizes phosphatidylglycerophosphate (PGP). Sixth, phosphatidylglycerophosphatase and protein-tyrosine phosphatase dephosphorylates PGP to form phosphatidylglycerol (PG). Last, cardiolipin synthase catalyzes the synthesis of cardiolipin by transferring a phosphatidyl group from a second CDP-diacylglycerol to PG. It requires a divalent metal cation cofactor. Newly synthesized cardiolipins undergo remodeling, a process carried out by the enzyme tafazzin. A mutated tafazzin gene disrupts this post-synthetic remodeling and causes Barth syndrome (BTHS), an X-linked human disease (PMID: 16973164). BTHS patients seem to lack acyl specificity and consequently, many potential cardiolipin species can exist (PMID: 16226238).

Proteins
Phosphatidate cytidylyltransferase 2 (CDS2, O95674); Cardiolipin synthase (CRLS1, Q9UJA2); CDP-diacylglycerol--glycerol-3-phosphate 3-phosphatidyltransferase, mitochondrial (PGS1, Q32NB8); Glycerol-3-phosphate acyltransferase 1, mitochondrial (GPAM, Q9HCL2); Glycerol-3-phosphate dehydrogenase [NAD(+)], cytoplasmic (GPD1, P21695); Phosphatidylglycerophosphatase and protein-tyrosine phosphatase 1 (PTPMT1, Q8WUK0); 1-acyl-sn-glycerol-3-phosphate acyltransferase epsilon (AGPAT5, Q9NUQ2)

Metabolites
Anteisopentadecanoyl-CoA; CDP-DG(i-13:0/a-15:0); CDP-DG(i-20:0/i-20:0); CL(i-13:0/a-15:0/i-20:0/i-20:0); Coenzyme A; Cytidine monophosphate; Cytidine triphosphate; Dihydroxyacetone phosphate; Glycerol 3-phosphate; Hydrogen Ion; Isotridecanoyl-CoA; LPA(i-13:0/0:0); NAD; NADH; PA(i-13:0/a-15:0); PG(i-13:0/a-15:0); PGP(i-13:0/a-15:0); Phosphate; Pyrophosphate; Water

Reactions and transport
1. NADH + Dihydroxyacetone phosphate + Hydrogen Ion => NAD + Glycerol 3-phosphate; enzyme: Glycerol-3-phosphate dehydrogenase [NAD(+)], cytoplasmic (GPD1)
2. Isotridecanoyl-CoA + Glycerol 3-phosphate => Coenzyme A + LPA(i-13:0/0:0); enzyme: Glycerol-3-phosphate acyltransferase 1, mitochondrial (GPAM)
3. LPA(i-13:0/0:0) + Anteisopentadecanoyl-CoA => Coenzyme A + PA(i-13:0/a-15:0); enzyme: 1-acyl-sn-glycerol-3-phosphate acyltransferase epsilon (AGPAT5)
4. Cytidine triphosphate + PA(i-13:0/a-15:0) => CDP-DG(i-13:0/a-15:0) + Pyrophosphate; enzyme: Phosphatidate cytidylyltransferase 2 (CDS2); EC 2.7.7.41
5. CDP-DG(i-13:0/a-15:0) + Glycerol 3-phosphate => PGP(i-13:0/a-15:0) + Cytidine monophosphate; enzyme: CDP-diacylglycerol--glycerol-3-phosphate 3-phosphatidyltransferase, mitochondrial (PGS1); EC 2.7.8.5
6. PGP(i-13:0/a-15:0) + Water => PG(i-13:0/a-15:0) + Phosphate; enzyme: Phosphatidylglycerophosphatase and protein-tyrosine phosphatase 1 (PTPMT1)
7. CDP-DG(i-20:0/i-20:0) + PG(i-13:0/a-15:0) => Cytidine monophosphate + CL(i-13:0/a-15:0/i-20:0/i-20:0); enzyme: Cardiolipin synthase (CRLS1)

Linked pathways
Glycolysis via Dihydroxyacetone phosphate

References
PMID 16678169, PMID 21173190, PMID 22409430, PMID 18238778, PMID 16460752, PMID 24549054, PMID 7772607, PMID 14702039, PMID 17974005